YT_bin_34_pep (JianfengLiu1/Biohydrogen_GEMs_iMeta), a genome-scale metabolic model of an organism or community that the file does not name: subsystems with one or two reactions
The model file names no subsystems; reactions are grouped by the subsystem or pathway that their identifiers have in BiGG, VMH, KEGG or MetaCyc, so a group may be only a fragment of its pathway.

1. 2-dehydropantoate formaldehyde-lyase (3-methyl-2-oxobutanoate-forming), EC 2.1.2.11, 4.1.2.12
   2-Dehydropantoate <-> 3-Methyl-2-oxobutanoate + Formaldehyde  (cytosol)
Subsystem: Pantothenate and CoA biosynthesis

1. Tripeptide (LalaDgluMdap) transport via ABC system (periplasm)
   L-alanine-D-glutamate-meso-2,6-diaminoheptanedioate [periplasm] + ATP [cytosol] + H2O [cytosol] -> L-alanine-D-glutamate-meso-2,6-diaminoheptanedioate [cytosol] + ADP [cytosol] + H+ [cytosol] + Phosphate [cytosol]
2. UDP-N-acetylmuramate:L-alanyl-gamma-D-glutamyl-meso-diaminopimelate ligase
   L-alanine-D-glutamate-meso-2,6-diaminoheptanedioate + ATP + UDP-N-acetylmuramate -> ADP + H+ + Phosphate + UDP-N-acetylmuramoyl-L-alanyl-D-gamma-glutamyl-meso-2,6-diaminopimelate  (cytosol)
Subsystem: Murein Recycling

1. A4GA
   4-Aminobutanoate + Glyoxylate -> Glycine + Succinic semialdehyde  (cytosol)
Subsystem: Alanine, aspartate and glutamate metabolism

1. Acid phosphatase (FMN), EC 3.1.3.102, 3.1.3.2
   FMN C17H19N4O9P + H2O -> Phosphate + Riboflavin C17H20N4O6  (cytosol)
   Genes: YT_bin_34_GM001235
Subsystem: Riboflavin metabolism

1. Acetyl-CoA synthase (propionate), EC 6.2.1.17
   ATP + CoA + Propionate (n-C3:0) -> AMP + Propanoyl-CoA + Diphosphate  (cytosol)
   Genes: YT_bin_34_GM000535
Subsystem: Propanoate metabolism

1. Adenylate kinase (Inorganic triphosphate)
   AMP + Inorganic triphosphate <-> ADP + Diphosphate  (cytosol)
2. CTP synthase  NH3, EC 6.3.4.2
   ATP + Ammonium + UTP -> ADP + CTP + 2 H+ + Phosphate  (cytosol)
   Genes: YT_bin_34_GM001692
Subsystem: Nucleotide Metabolism

1. 4 amino 5 hydroxymethyl 2 methylpyrimidine synthetase
   5-amino-1-(5-phospho-D-ribosyl)imidazole + 2 H+ -> 4-Amino-5-hydroxymethyl-2-methylpyrimidine + Glycolaldehyde + Phosphate  (cytosol)
   Genes: YT_bin_34_GM001498 or YT_bin_34_GM001740
2. Thiamin phosphatase, EC 3.1.3.2
   H2O + Thiamin monophosphate -> Phosphate + Thiamin  (cytosol)
Subsystem: Thiamine metabolism

1. S-adenosylmethione:2-demthylmenaquinone methyltransferase (menaquinone 8)
   2-Demethylmenaquinone 8 + S-Adenosyl-L-methionine + H+ -> S-Adenosyl-L-homocysteine + Menaquinol 8  (cytosol)
Subsystem: Ubiquinone Biosynthesis

1. L-aspartate oxidase, EC 1.4.1.21
   L-Aspartate + NAD+ -> 2 H+ + Iminoaspartate + NADH  (cytosol)
   Genes: YT_bin_34_GM001536
2. L-aspartate oxidase, EC 1.4.1.21
   L-Aspartate + NADP+ -> 2 H+ + Iminoaspartate + NADPH  (cytosol)
   Genes: YT_bin_34_GM001536
Subsystem: Nicotinate and nicotinamide metabolism

1. Benzoylsuccinyl-CoA thiolase
   CoA + 4 H+ + O-Succinylbenzoyl-CoA <-> Benzoyl-CoA + Succinyl-CoA  (cytosol)
2. Succinyl:benzoate CoA transferase
   Benzoate + 4 H+ + Succinyl-CoA <-> Benzoyl-CoA + Succinate  (cytosol)
Subsystem: Aromatic Compound degradation

1. Catalase, EC 1.11.1.21, 1.11.1.6
   2 Hydrogen peroxide -> 2 H2O + O2  (cytosol)
   Genes: YT_bin_34_GM000513
2. Superoxide dismutase, EC 1.15.1.1
   2 H+ + 2 Superoxide anion -> Hydrogen peroxide + O2  (cytosol)
   Genes: YT_bin_34_GM001585
Subsystem: ROS Detoxification

1. Cellulose synthase  UDP forming
   H2O [cytosol] + 4 UDPglucose [cytosol] -> Cellulose (n=4 repeating units) [periplasm] + 4 H+ [cytosol] + 4 UDP [cytosol]
Subsystem: Cell Envelope Biosynthesis, Cellulose Metabolism

1. Cellobiose phosphorylase, EC 2.4.1.20
   Cellobiose + Phosphate <-> D-Glucose 1-phosphate + D-Glucose  (cytosol)
   Genes: YT_bin_34_GM002064
Subsystem: Cellulose Metabolism

1. CMCBTFL
   Carboxymycobactin T (R=8 carbon, final carbon is carboxyl group) [cytosol] + Iron (Fe3+) [extracellular space] -> Iron(III) chelated carboxymycobactin T (R=8 carbon, final carbon is carboxyl group) [cytosol]
   Genes: YT_bin_34_GM000869
2. CMCBTFU
   Iron(III) chelated carboxymycobactin T (R=8 carbon, final carbon is carboxyl group) -> Carboxymycobactin T (R=8 carbon, final carbon is carboxyl group) + Iron (Fe3+) + H+  (cytosol)
   Genes: YT_bin_34_GM000869
Subsystem: Redox Metabolism

1. CO2FO
   Carbon monoxide + Oxidized ferredoxin + H2O -> CO2 + Reduced ferredoxin + 2 H+  (cytosol)
   Genes: YT_bin_34_GM001476 or YT_bin_34_GM001772 or YT_bin_34_GM001775
Subsystem: Oxidoreduction of electron transfer metabolites

1. Methionine racemase
   L-Methionine <-> D-Methionine  (cytosol)
Subsystem: Alternate Carbon and Nitrogen source, D Amino acids Metabolism

1. Fatty acid  CoA ligase  tetradecanoate
   ATP + CoA + Tetradecanoate (n-C14:0) -> AMP + Diphosphate + Tetradecanoyl-CoA (n-C14:0CoA)  (cytosol)
   Genes: YT_bin_34_GM001049 or YT_bin_34_GM001345
2. R hydroxy acyl CoA thioesterase  C40
   (R)-3-Hydroxybutyryl-CoA + H2O -> (R)-3-Hydroxybutanoate + CoA + H+  (cytosol)
Subsystem: Fatty Acid Degradation

1. Formate dehydrogenase, EC 1.2.1.2
   Formate + NAD+ -> CO2 + NADH  (cytosol)
   Genes: YT_bin_34_GM001230 and YT_bin_34_GM001231
Subsystem: Methane metabolism

1. Ferripyoverdine complex formation  P putida KT2440 specific
   Iron (Fe3+) + Pyoverdine P putida specific <-> Ferrypyoverdine P putida KT2440 specific  (extracellular space)
   Genes: none (spontaneous)
Subsystem: Iron uptake and metabolism

1. Fumarate reductase / succinate dehydrogenase (irreversible) (periplasmic, membrane potential dissipating)
   2 H+ [periplasm] + Menaquinone 8 [cytosol] + Succinate [cytosol] -> Fumarate [cytosol] + 2 H+ [cytosol] + Menaquinol 8 [cytosol]
   Genes: YT_bin_34_GM001511
2. Pyruvate,phosphate dikinase., EC 2.7.9.1
   ATP + Phosphate + Pyruvate -> AMP + H+ + Phosphoenolpyruvate + Diphosphate  (cytosol)
   Genes: YT_bin_34_GM001060 or YT_bin_34_GM001103
Subsystem: Central Metabolism

1. Glycerophosphodiester phosphodiesterase (Glycerophosphoglycerol), EC 3.1.4.46
   Glycerophosphoglycerol + H2O -> Glycerol 3-phosphate + Glycerol + H+  (cytosol)
Subsystem: Glycerophospholipid metabolism

1. Glutathione hydralase (periplasmic), EC 3.4.19.13
   Reduced glutathione + H2O -> Cys Gly + L-Glutamate  (cytosol)
Subsystem: Glutathione metabolism

1. Hydroxylamine reductase, EC 1.7.1.10, 1.7.99.1
   2 H+ + Hydroxylamine + NADH <-> H2O + NAD+ + Ammonium  (cytosol)
   Genes: YT_bin_34_GM000924
2. NAR_syn_2
   Reduced ferredoxin + 2 H+ + Nitrate -> Oxidized ferredoxin + H2O + Nitrite  (cytosol)
Subsystem: Nitrite metabolism

1. Hydroxymethylglutaryl CoA synthase, EC 2.3.3.10
   Acetoacetyl-CoA + Acetyl-CoA + H2O -> CoA + H+ + Hydroxymethylglutaryl CoA  (cytosol)
   Genes: YT_bin_34_GM001803
Subsystem: Cholesterol metabolism

1. Imidazoleglycerol phosphate dehydratase, EC 4.2.1.19
   D-erythro-1-(Imidazol-4-yl)glycerol 3-phosphate -> H2O + 3-(Imidazol-4-yl)-2-oxopropyl phosphate  (cytosol)
   Genes: YT_bin_34_GM000189
2. Ornithine carbamoyltransferase, EC 2.1.3.3
   Carbamoyl phosphate + L Ornithine <-> L-Citrulline + H+ + Phosphate  (cytosol)
   Genes: YT_bin_34_GM000700
Subsystem: Amino acids and related molecules

1. B-ketoacyl synthetase (n-C14:0), EC 2.3.1.41
   Acetyl-CoA + 17 H+ + 6 Malonyl CoA + 12 NADPH -> 6 CO2 + 7 CoA + 5 H2O + 12 NADP+ + Tetradecanoate (n-C14:0)  (cytosol)
   Genes: YT_bin_34_GM000359
Subsystem: Lipids

1. B-ketoacyl synthetase (palmitate, n-C16:0), EC 2.3.1.41, 2.3.1.85
   Acetyl-CoA + 20 H+ + 7 Malonyl CoA + 14 NADPH -> 7 CO2 + 8 CoA + 6 H2O + Hexadecanoate (n-C16:0) + 14 NADP+  (cytosol)
   Genes: YT_bin_34_GM000359
Subsystem: Fatty acid elongation

1. MALt3r
   H+ [extracellular space] + L-Malate [cytosol] -> H+ [cytosol] + L-Malate [extracellular space]
   Genes: YT_bin_34_GM001567
Subsystem: Secondary transporters

1. MRF
   Reduced ferredoxin + 3 H+ + 5,10-Methylenetetrahydrofolate -> 5-Methyltetrahydrofolate + Oxidized ferredoxin  (cytosol)
Subsystem: One carbon pool by folate

1. Nicotinate-mononucleotide adenylyltransferase, EC 6.3.5.1
   ATP + Deamino-NAD+ + L-Glutamine + H2O -> AMP + L-Glutamate + H+ + NAD+ + Diphosphate  (cytosol)
   Genes: YT_bin_34_GM002163
Subsystem: NAD Metabolism

1. Nucleoside diphosphate kinase  ATPIDP, EC 2.7.4.6
   ATP + IDP <-> ADP + ITP  (cytosol)
   Genes: YT_bin_34_GM001388
Subsystem: Purine metabolism

1. Ammomnium proton dissociation
   H+ + Ammonia <-> Ammonium  (cytosol)
   Genes: none (spontaneous)
Subsystem: Other

1. Nucleoside-triphosphatase (ATP), EC 3.6.1.15, 3.6.1.3, 3.6.1.5, 3.6.1.8, 3.6.3.1, 3.6.3.10, 3.6.3.11, 3.6.3.12, 3.6.3.14, 3.6.3.15, 3.6.3.16, 3.6.3.17, 3.6.3.18, 3.6.3.19, 3.6.3.2, 3.6.3.20, 3.6.3.21, 3.6.3.22, 3.6.3.23, 3.6.3.24, 3.6.3.25, 3.6.3.26, 3.6.3.27, 3.6.3.28, 3.6.3.29, 3.6.3.3, 3.6.3.30, 3.6.3.31, 3.6.3.32, 3.6.3.33, 3.6.3.34, 3.6.3.35, 3.6.3.36, 3.6.3.37, 3.6.3.38, 3.6.3.39, 3.6.3.4, 3.6.3.40, 3.6.3.41, 3.6.3.42, 3.6.3.43, 3.6.3.44, 3.6.3.46, 3.6.3.47, 3.6.3.48, 3.6.3.49, 3.6.3.5, 3.6.3.50, 3.6.3.51, 3.6.3.52, 3.6.3.53, 3.6.3.54, 3.6.3.6, 3.6.3.7, 3.6.3.8, 3.6.3.9, 3.6.4.1, 3.6.4.10, 3.6.4.11, 3.6.4.12, 3.6.4.13, 3.6.4.2, 3.6.4.3, 3.6.4.4, 3.6.4.5, 3.6.4.6, 3.6.4.7, 3.6.4.8, 3.6.4.9
   ATP + H2O -> ADP + H+ + Phosphate  (cytosol)
   Genes: YT_bin_34_GM000676 or YT_bin_34_GM000693 or YT_bin_34_GM000774
2. ATP maintenance requirement, EC 3.6.1.15, 3.6.1.3, 3.6.1.5
   ATP + H2O -> ADP + H+ + Phosphate  (cytosol)
Subsystem: Biomass and maintenance functions

1. Pyruvate carboxylase, EC 6.4.1.1
   ATP + Bicarbonate + Pyruvate -> ADP + H+ + Oxaloacetate + Phosphate  (cytosol)
   Genes: YT_bin_34_GM001025 and YT_bin_34_GM001026
Subsystem: TCA cycle

1. Phenylethanol extrusiont via ABC system
   ATP [cytosol] + H2O [cytosol] + Phenylethyl alcohol [cytosol] -> ADP [cytosol] + H+ [cytosol] + Phenylethyl alcohol [extracellular space] + Phosphate [cytosol]
   Genes: YT_bin_34_GM000859
Subsystem: Transport, solvent extrusion

1. Inorganic diphosphatase, EC 3.6.1.1
   H2O + Diphosphate -> H+ + 2 Phosphate  (cytosol)
   Genes: YT_bin_34_GM000577
Subsystem: Anaplerotic Reactions

1. Pseudouridylate synthase
   Alpha-D-Ribose 5-phosphate + Uracil -> H2O + Pseudouridine 5 phosphate  (cytosol)
Subsystem: Translation

1. Ribose-5-phosphate isomerase, EC 5.3.1.6
   Alpha-D-Ribose 5-phosphate <-> D-Ribulose 5-phosphate  (cytosol)
   Genes: YT_bin_34_GM001236
Subsystem: Pentose phosphate pathway

1. Sulfate adenylyltransferase, EC 2.7.7.4
   ATP + H+ + Sulfate -> Adenosine 5'-phosphosulfate + Diphosphate  (cytosol)
   Genes: YT_bin_34_GM002116
Subsystem: Nucleotides

1. Serine-glyoxilate aminotransferase, EC 2.6.1.45
   Glyoxylate + L-Serine <-> Glycine + Hydroxypyruvate  (cytosol)
Subsystem: Glyoxylate and dicarboxylate metabolism

1. Tryptophan transaminase, EC 2.6.1.27
   2-Oxoglutarate + L-Tryptophan <-> L-Glutamate + Indolepyruvate  (cytosol)
   Genes: YT_bin_34_GM000759 or YT_bin_34_GM000879 or YT_bin_34_GM001489
Subsystem: Tryptophan metabolism

1. UDP-N-acetyl-D-glucosamine 2-epimerase (Hydrolysis), EC 3.2.1.183, 5.1.3.14, 5.1.3.7
   H2O + UDP-N-acetyl-D-glucosamine <-> N-Acetyl-D-mannosamine + H+ + UDP  (cytosol)
   Genes: YT_bin_34_GM002087
Subsystem: Aminosugar metabolism

1. UDP-N-acetylglucosamine 1-carboxyvinyltransferase
   Phosphoenolpyruvate + UDP-N-acetyl-D-glucosamine -> Phosphate + UDP-N-acetyl-3-O-(1-carboxyvinyl)-D-glucosamine  (cytosol)
Subsystem: Cell Wall/Membrane/Envelope Metabolism

1. Cation Diffusion Facilitator (Cdf) Tcdb:2.A.4.2.3
   Zinc [extracellular space] -> Zinc [cytosol]
   Genes: YT_bin_34_GM000803 or YT_bin_34_GM002067
Subsystem: Channel-type facilitator